KBase model GCF_000284095.1: Pyrimidine metabolism
Organism: Selenomonas ruminantium subsp. lactilytica TAM6421
44 reactions and 37 genes.
The model file names no subsystems; reactions are grouped by the subsystem or pathway that their identifiers have in BiGG, VMH, KEGG or MetaCyc, so a group may be only a fragment of its pathway.

1. ATP:CMP phosphotransferase (rxn00364_c0), EC 2.7.4.14, 2.7.4.25
   ATP + CMP + H+ <-> ADP + CDP  (cytosol)
   Genes: SELR_RS09855 and SELR_RS11645 and SELR_RS12345
   KEGG R00512

2. ATP:CDP phosphotransferase (rxn00409_c0), EC 2.7.4.6
   ATP + CDP <-> ADP + CTP  (cytosol)
   Genes: SELR_RS08170
   KEGG R00570

3. 2'-Deoxyuridine 5'-triphosphate:oxydized-thioredoxin 2'-oxidoreductase (rxn05235_c0), EC 1.17.4.2
   CTP + trdrd -> H2O + dCTP + trdox  (cytosol)
   Genes: SELR_RS05725 and SELR_RS04030 and SELR_RS12650
   KEGG R02022

4. ATP:dCDP phosphotransferase (rxn01673_c0), EC 2.7.4.6
   ATP + dCDP <-> ADP + dCTP  (cytosol)
   Genes: SELR_RS08170
   KEGG R02326

5. NADPH:oxidized-thioredoxin oxidoreductase (rxn05289_c0), EC 1.6.4.5, 1.8.1.9
   NADPH + H+ + trdox <-> NADP + trdrd  (cytosol)
   Genes: SELR_RS02055 and SELR_RS14815
   KEGG R02016

6. 2'-Deoxyuridine 5'-triphosphate:oxydized-thioredoxin 2'-oxidoreductase (rxn05236_c0), EC 1.17.4.2
   UTP + trdrd -> H2O + dUTP + trdox  (cytosol)
   Genes: SELR_RS05725 and SELR_RS04030 and SELR_RS12650
   KEGG R02023

7. ATP:dUDP phosphotransferase (rxn01678_c0), EC 2.7.4.6
   ATP + dUDP <-> ADP + dUTP  (cytosol)
   Genes: SELR_RS08170
   KEGG R02331

8. dUTP nucleotidohydrolase (rxn01519_c0), EC 3.6.1.19, 3.6.1.23
   H2O + dUTP -> PPi + 2 H+ + dUMP  (cytosol)
   Genes: SELR_RS17240 and SELR_RS08135
   KEGG R02100

9. 2'-Deoxyuridine 5'-monophosphate phosphohydrolase (rxn01521_c0), EC 3.1.3.5
   H2O + dUMP -> Phosphate + Deoxyuridine  (cytosol)
   Genes: SELR_RS05965 or SELR_RS06080
   KEGG R02102

10. deoxyuridine:orthophosphate 2-deoxy-D-ribosyltransferase (rxn01799_c0), EC 2.4.2.1, 2.4.2.23, 2.4.2.3
   Phosphate + Deoxyuridine <-> Uracil + deoxyribose-1-phosphate  (cytosol)
   Genes: (SELR_RS11680 and SELR_RS10960) or SELR_RS11385
   KEGG R02484

11. uracil hydro-lyase (adding D-ribose 5-phosphate;pseudouridine-5'-phosphate-forming) (rxn00776_c0), EC 3.2.-.-, 4.2.1.70
   Uracil + ribose-5-phosphate -> H2O + Pseudouridine 5'-phosphate  (cytosol)
   Genes: (SELR_RS08215 and SELR_RS10905) or (SELR_RS04610 and SELR_RS05930 and SELR_RS09870)
   KEGG R01055

12. UMP:diphosphate phospho-alpha-D-ribosyltransferase (rxn00711_c0), EC 2.4.2.9
   Uracil + PRPP -> PPi + H+ + UMP  (cytosol)
   Genes: SELR_RS04615 and SELR_RS13390
   KEGG R00966

13. Uridine 5'-monophosphate phosphohydrolase (rxn00708_c0), EC 3.1.3.5
   H2O + UMP -> Phosphate + Uridine  (cytosol)
   Genes: SELR_RS05965
   KEGG R00963

14. Uridine:phosphate alpha-D-ribosyltransferase (rxn01366_c0), EC 2.4.2.2, 2.4.2.3
   Phosphate + Uridine <-> Uracil + Ribose 1-phosphate  (cytosol)
   Genes: SELR_RS11385
   KEGG R01876

15. 5,6-Dihydrouracil:NADP+ oxidoreductase (rxn00720_c0), EC 1.3.1.2
   NADP + Hydrouracil <-> NADPH + H+ + Uracil  (cytosol)
   Genes: SELR_RS16255
   KEGG R00978

16. Cytidine:orthophosphate alpha-D-ribosyltransferase (rxn01648_c0), EC 2.4.2.2
   Phosphate + Cytidine <-> Cytosine + Ribose 1-phosphate  (cytosol)
   Genes: SELR_RS11385
   KEGG R02296

17. GTP:uridine 5'-phosphotransferase (rxn00713_c0), EC 2.7.1.48
   GTP + Uridine <-> GDP + H+ + UMP  (cytosol)
   Genes: SELR_RS05960 and SELR_RS09975
   KEGG R00968

18. ATP:uridine 5'-phosphotransferase (rxn00709_c0), EC 2.7.1.48
   ATP + Uridine <-> ADP + H+ + UMP  (cytosol)
   Genes: SELR_RS05960 and SELR_RS09975
   KEGG R00964

19. ITP:uridine 5'-phosphotransferase (rxn00715_c0), EC 2.7.1.48
   ITP + Uridine <-> H+ + IDP + UMP  (cytosol)
   Genes: SELR_RS05960 and SELR_RS09975
   KEGG R00970

20. ITP:cytidine 5'-phosphotransferase (rxn00707_c0), EC 2.7.1.48
   ITP + Cytidine <-> CMP + H+ + IDP  (cytosol)
   Genes: SELR_RS09855 and SELR_RS11645 and SELR_RS12345
   KEGG R00962

21. Cytidine aminohydrolase (rxn01368_c0), EC 3.5.4.5
   H2O + H+ + Cytidine <-> NH3 + Uridine  (cytosol)
   Genes: SELR_RS11380
   KEGG R01878

22. 5,10-Methylenetetrahydrofolate:dUMP C-methyltransferase (rxn01520_c0), EC 2.1.1.45
   5-10-Methylenetetrahydrofolate + dUMP -> dTMP + Dihydrofolate  (cytosol)
   KEGG R02101

23. Thymidylate 5'-phosphohydrolase (rxn01145_c0), EC 3.1.3.35, 3.1.3.5
   H2O + dTMP -> Phosphate + Thymidine  (cytosol)
   Genes: SELR_RS05965
   KEGG R01569

24. ATP:dTMP phosphotransferase (rxn01513_c0), EC 2.7.4.12, 2.7.4.13, 2.7.4.9
   ATP + H+ + dTMP <-> ADP + dTDP  (cytosol)
   Genes: SELR_RS02630
   KEGG R02094

25. ATP:dTDP phosphotransferase (rxn01512_c0), EC 2.7.4.6
   ATP + dTDP <-> ADP + TTP  (cytosol)
   Genes: SELR_RS08170
   KEGG R02093

26. UTP:ammonia ligase(ADP-forming) (rxn00410_c0), EC 6.3.4.2
   ATP + NH3 + UTP <-> ADP + Phosphate + CTP + 2 H+  (cytosol)
   Genes: SELR_RS11140
   KEGG R00571

27. ATP:dCMP phosphotransferase (rxn01219_c0), EC 2.7.4.14, 2.7.4.25
   ATP + H+ + dCMP <-> ADP + dCDP  (cytosol)
   Genes: SELR_RS09855 and SELR_RS11645 and SELR_RS12345
   KEGG R01665

28. 2'-Deoxycytidine 5'-monophosphate phosphohydrolase (rxn01218_c0), EC 3.1.3.-, 3.1.3.5
   H2O + dCMP -> Phosphate + Deoxycytidine  (cytosol)
   Genes: SELR_RS05965
   KEGG R01664

29. Deoxycytidine aminohydrolase (rxn01800_c0), EC 3.5.4.14, 3.5.4.5
   H2O + H+ + Deoxycytidine -> NH3 + Deoxyuridine  (cytosol)
   Genes: SELR_RS11380
   KEGG R02485

30. dCMP aminohydrolase (rxn01217_c0), EC 3.5.4.12
   H2O + H+ + dCMP -> NH3 + dUMP  (cytosol)
   Genes: SELR_RS13170
   KEGG R01663

31. Orotidine-5'-phosphate:diphosphate phospho-alpha-D-ribosyl-transferase (rxn01362_c0), EC 2.4.2.10
   PRPP + Orotate -> PPi + H+ + Orotidylic acid  (cytosol)
   Genes: SELR_RS08535
   KEGG R01870

32. orotidine-5'-phosphate carboxy-lyase (UMP-forming) (rxn00710_c0), EC 4.1.1.23
   H+ + Orotidylic acid -> CO2 + UMP  (cytosol)
   Genes: SELR_RS08540
   KEGG R00965

33. (S)-Dihydroorotate amidohydrolase (rxn01465_c0), EC 3.5.2.3
   H2O + S-Dihydroorotate <-> H+ + N-Carbamoyl-L-aspartate  (cytosol)
   Genes: SELR_RS08565
   KEGG R01993

34. 2',3'-Cyclic CMP 3'-nucleotidohydrolase (rxn02762_c0), EC 3.1.4.16
   H2O + 2',3'-Cyclic CMP -> H+ + 3'-CMP  (cytosol)
   Genes: SELR_RS14220
   KEGG R03929

35. Cytidine-5'-monophosphate phosphohydrolase (rxn00363_c0), EC 3.1.3.5, 3.1.3.91
   H2O + CMP -> Phosphate + Cytidine  (cytosol)
   Genes: SELR_RS05965
   KEGG R00511

36. GTP:cytidine 5'-phosphotransferase (rxn00369_c0), EC 2.7.1.-, 2.7.1.48
   GTP + Cytidine <-> GDP + CMP + H+  (cytosol)
   Genes: SELR_RS05960 and SELR_RS09975
   KEGG R00517

37. ATP:cytidine 5'-phosphotransferase (rxn00365_c0), EC 2.7.1.-, 2.7.1.213, 2.7.1.48
   ATP + Cytidine <-> ADP + CMP + H+  (cytosol)
   Genes: SELR_RS05960 and SELR_RS09975
   KEGG R00513

38. UTP:cytidine 5'-phosphotransferase (rxn00368_c0), EC 2.7.1.48
   UTP + Cytidine <-> UDP + CMP + H+  (cytosol)
   Genes: SELR_RS05960 and SELR_RS09975
   KEGG R00516

39. 2',3'-Cyclic UMP 3'-nucleotidohydrolase (rxn02522_c0), EC 3.1.4.16
   H2O + 2',3'-Cyclic UMP -> H+ + 3'-UMP  (cytosol)
   Genes: SELR_RS14220
   KEGG R03538

40. hydrogen-carbonate:L-glutamine amido-ligase (ADP-forming, carbamate-phosphorylating) (rxn00414_c0), EC 6.3.5.5
   H2O + 2 ATP + L-Glutamine + H2CO3 -> 2 ADP + Phosphate + L-Glutamate + 2 H+ + Carbamoylphosphate  (cytosol)
   Genes: SELR_RS08560 and SELR_RS08555
   KEGG R00575

41. Carbamoyl-phosphate:L-aspartate carbamoyltransferase (rxn01018_c0), EC 2.1.3.2
   L-Aspartate + Carbamoylphosphate -> Phosphate + H+ + N-Carbamoyl-L-aspartate  (cytosol)
   Genes: SELR_RS08570
   KEGG R01397

42. 5,6-Dihydrothymine:NADP+ oxidoreductase (rxn01028_c0), EC 1.3.1.2
   NADP + Dihydrothymine <-> NADPH + H+ + Thymine  (cytosol)
   Genes: SELR_RS16255
   KEGG R01415

43. ATP:UDP phosphotransferase (rxn00117_c0), EC 2.7.4.6
   ATP + UDP <-> ADP + UTP  (cytosol)
   Genes: SELR_RS08170
   KEGG R00156

44. UTP:L-glutamine amido-ligase (ADP-forming) (rxn00412_c0), EC 6.3.4.2
   H2O + ATP + L-Glutamine + UTP -> ADP + Phosphate + L-Glutamate + CTP + 2 H+  (cytosol)
   Genes: SELR_RS11140
   KEGG R00573

Genes: SELR_RS09855, SELR_RS11645, SELR_RS12345, SELR_RS08170, SELR_RS05965, SELR_RS05725, SELR_RS04030, SELR_RS12650, SELR_RS08540, SELR_RS13170, SELR_RS08535, SELR_RS08565, SELR_RS05960, SELR_RS09975, SELR_RS14220, SELR_RS08215, SELR_RS10905, SELR_RS04610, SELR_RS05930, SELR_RS09870, SELR_RS04615, SELR_RS13390, SELR_RS11140, SELR_RS08570, SELR_RS08560, SELR_RS08555, SELR_RS11385, SELR_RS11380, SELR_RS16255, SELR_RS06080, SELR_RS11680, SELR_RS10960, SELR_RS17240, SELR_RS08135, SELR_RS02630, SELR_RS02055, SELR_RS14815